# Degradation of flavonoids - Enterococcus faecalis ATCC 29212
KEGG pathway efq00946
Organism: Enterococcus faecalis ATCC 29212 (Prokaryotes > Bacteria > Bacilli > Enterococcus)
Projected from a reference pathway through KEGG orthologs, so not all of it need apply to this organism.
Class: Metabolism > Biosynthesis of other secondary metabolites

Reactions
  Daidzin => Daidzein. Daidzin + H2O <=> Daidzein + beta-D-Glucose (R13051, EC 3.2.1.21). Catalysed by beta-glucosidase: DR75_302.
  Genistin => Genistein. Genistin + H2O <=> Genistein + beta-D-Glucose (R13052, EC 3.2.1.21). Catalysed by beta-glucosidase: DR75_302.
  Isoquercitrin => Quercetin. Isoquercitrin + H2O <=> Quercetin + beta-D-Glucose (R13065, EC 3.2.1.21). Catalysed by beta-glucosidase: DR75_302.
  Naringenin 7-O-beta-D-glucoside => Naringenin. Naringenin 7-O-beta-D-glucoside + H2O <=> Naringenin + beta-D-Glucose (R13081, EC 3.2.1.21). Catalysed by beta-glucosidase: DR75_302.
